A KEGG organism pathway
Organism: Methylomonas sp. DH-1 (Prokaryotes > Bacteria > other Gammaproteobacteria > Methylomonas)
Projected from a reference pathway through KEGG orthologs, so not all of it need apply to this organism.
Only part of this genome's gene assignments is listed here.

Reactions:
* 3-Ketoglutaryl-[acp] methyl ester => 3-Hydroxyglutaryl-[acp] methyl ester. 3-Ketoglutaryl-[acp] methyl ester + NADPH + H+ <=> 3-Hydroxyglutaryl-[acp] methyl ester + NADP+ (R10116, EC 1.1.1.100). Catalysed by 3-oxoacyl-[acyl-carrier protein] reductase: fabG (AYM39_05220), fabG (AYM39_06610).
* 3-Ketopimeloyl-[acp] methyl ester => 3-Hydroxypimeloyl-[acp] methyl ester. 3-Ketopimeloyl-[acp] methyl ester + NADPH + H+ <=> 3-Hydroxypimeloyl-[acp] methyl ester + NADP+ (R10120, EC 1.1.1.100). Catalysed by 3-oxoacyl-[acyl-carrier protein] reductase: fabG.
* Pimeloyl-[acyl-carrier protein] methyl ester => Pimeloyl-[acyl-carrier protein]. Pimeloyl-[acyl-carrier protein] methyl ester + H2O <=> Pimeloyl-[acyl-carrier protein] + Methanol (R09725, EC 3.1.1.85). Catalysed by pimeloyl-[acyl-carrier protein] methyl ester esterase: AYM39_08155.
* 8-Amino-7-oxononanoate => 7,8-Diaminononanoate. S-Adenosyl-L-methionine + 8-Amino-7-oxononanoate <=> S-Adenosyl-4-methylthio-2-oxobutanoate + 7,8-Diaminononanoate (R03231, EC 2.6.1.62). Catalysed by adenosylmethionine---8-amino-7-oxononanoate aminotransferase: AYM39_02835.

The pathway described above: Biotin metabolism - Methylomonas sp. DH-1
KEGG pathway mdh00780
Class: Metabolism > Metabolism of cofactors and vitamins

Modules complete in this genome:
* Biotin biosynthesis, pimeloyl-ACP/CoA => biotin (M00123)
